AGORA 1.03 Prevotella timonensis CRIS 5C-B1: Reactions with no subsystem
Organism: Prevotella timonensis CRIS 5C-B1
6 reactions and 21 genes.

1. ATP synthase (four protons for one ATP) (ATPS4)
   ADP [cytosol] + 4 H+ [extracellular space] + phosphate [cytosol] -> ATP [cytosol] + H2O [cytosol] + 3 H+ [cytosol]
   Genes: 679189.3.peg.2191 and 679189.3.peg.2192 and 679189.3.peg.2193 and 679189.3.peg.2194 and 679189.3.peg.2195 and 679189.3.peg.2196 and 679189.3.peg.2198 and 679189.3.peg.2199

2. cytochrome oxidase bd (ubiquinol-8: 2 protons) (CYTBD)
   2 H+ [cytosol] + 0.5 O2 [cytosol] + Ubiquinol-8 [cytosol] -> H2O [cytosol] + 2 H+ [extracellular space] + Ubiquinone-8 [cytosol]
   Genes: 679189.3.peg.1368 and 679189.3.peg.1369

3. cytochrome oxidase bd (menaquinol-8: 2 protons) (CYTBD2)
   2 H+ [cytosol] + Menaquinol 8 [cytosol] + 0.5 O2 [cytosol] -> H2O [cytosol] + 2 H+ [extracellular space] + Menaquinone 8 [cytosol]
   Genes: 679189.3.peg.1368 and 679189.3.peg.1369

4. biomass287
   0.0030965 10-Formyltetrahydrofolate + 0.0030965 2-Demethylmenaquinone 8 + 0.0030965 5-Methyltetrahydrofolate + 0.0030965 acyl carrier protein + 0.025011 Peptidoglycan polymer (n subunits) + 0.0030965 Adenosylcobalamin + 0.42793 L-alanine + 0.0030965 S-Adenosyl-L-methionine + 0.2467 L-argininium(1+) + 0.20083 L-asparagine + 0.20083 L-aspartate(1-) + 40.1102 ATP + 0.0030965 calcium(2+) + 0.0030965 Chloride + 0.010648 cardiolipin (tetraoctadecanoyl, n-C18:0) + 0.010648 cardiolipin (14-methyl-hexadecanoyl, anteiso-C17) + 0.010648 cardiolipin (15-methyl-hexadecanoyl, iso-C17) + 0.0030965 CoA + 0.0030965 Co2+ + 0.025011 core oligosaccharide lipid A + 0.084104 CTP + 0.0030965 Cu2+ + 0.076146 L-cysteine + 0.018521 dATP + 0.013523 dCTP + 0.013523 dGTP + DNA replication + 0.018521 dTTP + 0.0030965 FAD + 0.0030965 Fe2+ + 0.0030965 Fe3+ + 0.21909 L-glutamine + 0.21909 L-glutamate(1-) + 0.50987 Glycine + 0.0030965 Reduced glutathione + 0.13541 GTP + 35.5403 H2O + 0.079264 L-histidine + 0.2418 L-isoleucine + 0.0030965 potassium + 0.37539 L-leucine + 0.28544 L-lysinium(1+) + 0.1278 L-methionine + 0.0030965 magnesium + 0.0030965 Mn2+ + 0.0030965 Menaquinone 8 + 0.0030965 NAD+ + 0.0030965 NADP+ + 0.010648 phosphatidylethanolamine (dioctadecanoyl, n-C18:0) + 0.010648 Phosphatidylethanolamine (14-methyl-hexadecanoyl, anteiso-C17) + 0.010648 Phosphatidylethanolamine (15-methyl-hexadecanoyl, iso-C17) + 0.010648 Phosphatidylglycerol (dioctadecanoyl, n-C18:0) + 0.010648 Phosphatidylglycerol (14-methyl-hexadecanoyl, anteiso-C17) + 0.010648 Phosphatidylglycerol (15-methyl-hexadecanoyl, iso-C17) + 0.15452 L-phenylalanine + 0.0030965 Protoheme + 0.18435 L-proline + Protein biosynthesis + 0.0030965 Putrescine + 0.0030965 Pyridoxal 5-phosphate + 0.0030965 Ubiquinone-8 + 0.0030965 Riboflavin + RNA transcription + 0.17946 L-serine + 0.0030965 Siroheme + 0.0030965 sulfate + 0.0030965 Spermidine + 0.0030965 5,6,7,8-Tetrahydrofolate + 0.0030965 Thiamine diphosphate + 0.21107 L-threonine + 0.047202 L-tryptophan + 0.12068 L-tyrosine + 0.025011 Undecaprenyl diphosphate + 0.090832 UTP + 0.35223 L-valine + 0.0030965 Zinc -> 0.025011 Peptidoglycan polymer (n-1 subunits) + 40 ADP + 0.0030965 apoprotein + Produced biomass + 0.0030965 Cobinamide + 0.0030965 5,6-Dimethylbenzimidazole + 40 H+ + 39.9969 phosphate + 0.48461 Diphosphate  (cytosol)

5. hydrogenase (ubiquinone-8: 2 protons) (HYD1)
   Hydrogen [cytosol] + 2 H+ [cytosol] + Ubiquinone-8 [cytosol] -> 2 H+ [extracellular space] + Ubiquinol-8 [cytosol]
   Genes: g.2933.peg.790

6. NADH dehydrogenase (ubiquinone-8 & 3.5 protons) (NADH6), EC 1.6.5.3
   4.5 H+ [cytosol] + NADH [cytosol] + Ubiquinone-8 [cytosol] -> 3.5 H+ [extracellular space] + NAD+ [cytosol] + Ubiquinol-8 [cytosol]
   Genes: (g.2933.peg.1753) and (g.2933.peg.1148) and (g.2933.peg.1781) and (g.2933.peg.1860) and (g.2933.peg.1890) and (g.2933.peg.1290) and (g.2933.peg.1107) and (g.2933.peg.1833) and (g.2933.peg.1289) and (g.2933.peg.1198) and (g.2933.peg.1107)